One subsystem of Model Exported from COBRA Toolbox (emilpaulitz/PCM), a genome-scale metabolic model of an organism or community that the file does not name: 5 reactions and 5 genes.

reaction | equation | compartment | EC | gene rule | PMID
3-dehydroquinate hydro-lyase | 3-Dehydroquinate <=> H2O, water + 3-Dehydroshikimate | chloroplast | 4.2.1.10 | - | -
shikimate:NADP+ 3-oxidoreductase | Nicotinamide adenine dinucleotide phosphate - reduced + H+, proton + 3-Dehydroshikimate => Nicotinamide adenine dinucleotide phosphate + Shikimate | chloroplast | 1.1.1.25, 1.1.1.282 | LOC100191894 | -
SA kinase | Adenosine 5-triphosphate + Shikimate => Adenosine 5-diphosphate + H+, proton + Shikimate 3-phosphate | chloroplast | 2.7.1.71 | LOC100283304 | -
phosphoenolpyruvate:3-phosphoshikimate 5-O-(1-carboxyvinyl)-transferase | Phosphoenolpyruvate + Shikimate 3-phosphate <=> Orthophosphate + 5-Enolpyruvyl-shikimate-3-phosphate | chloroplast | 2.5.1.19 | LOC542727 or lcl_NC_050104.1_prot_XP_008659331.2_797 | -
5-O-(1-Carboxyvinyl)-3-phosphoshikimate phosphate-lyase (chorismate-forming) | 5-Enolpyruvyl-shikimate-3-phosphate => Orthophosphate + Chorismate | chloroplast | 4.2.3.5 | LOC100282199 | -

Subsystem: MetaCyc:chorismate biosynthesis from 3-dehydroquinate